Lactobacillus plantarum strain Nizo2877 (Tjmoutinho/Lactobacillus): Primary bile acid biosynthesis
Organism: Lactiplantibacillus plantarum
6 reactions and 5 genes.
The model file names no subsystems; reactions are grouped by the subsystem or pathway that their identifiers have in BiGG, VMH, KEGG or MetaCyc, so a group may be only a fragment of its pathway.

1. chenodeoxycholoyltaurine amidohydrolase (rxn02796_c), EC 3.5.1.24, 3.5.1.74
   H2O + Taurochenodeoxycholate <=> Taurine + Chenodiol  (cytosol)
   Genes: 1590_._155_._peg_._2972

2. Taurocholate amidohydrolase (rxn02015_c), EC 3.5.1.24
   H2O + Taurocholate <=> Taurine + Cholate  (cytosol)
   Genes: 1590_._155_._peg_._2972

3. Glycocholate amidohydrolase (rxn04068_c), EC 3.5.1.24
   H2O + Glycocholate <=> Glycine + Cholate  (cytosol)
   Genes: 1590_._155_._peg_._2972

4. Glycochenodeoxycholate amidohydrolase (rxn02795_c), EC 3.5.1.24
   H2O + Glycochenodeoxycholate <=> Glycine + Chenodiol  (cytosol)
   Genes: 1590_._155_._peg_._2972

5. 3alpha,7alpha,12alpha-trihydroxy-5beta-cholanoyl-CoA:propanoyl-CoA C-acyltransferase (rxn02639_c), EC 2.3.1.176
   Propionyl-CoA + Choloyl-CoA <=> CoA + 3alpha,7alpha,12alpha-Trihydroxy-5beta-24-oxocholestanoyl-CoA  (cytosol)
   Genes: 1590_._155_._peg_._1173 or 1590_._155_._peg_._1959 or 1590_._155_._peg_._2925 or 1590_._155_._peg_._648

6. Propanoyl-CoA:acetyl-CoA C-acyltransferase (rxn14138_c), EC 2.3.1.176
   Propionyl-CoA + Chenodeoxycholoyl-CoA <=> CoA + 3alpha,7alpha-Dihydroxy-5beta-24-oxocholestanoyl-CoA  (cytosol)
   Genes: 1590_._155_._peg_._1173 or 1590_._155_._peg_._1959 or 1590_._155_._peg_._2925 or 1590_._155_._peg_._648